One subsystem of 2014_11_19_rxnset (marichards/methanococcus), a genome-scale metabolic model of an organism or community that the file does not name: 15 reactions and 10 genes.
The model file names no subsystems; reactions are grouped by the subsystem or pathway that their identifiers have in BiGG, VMH, KEGG or MetaCyc, so a group may be only a fragment of its pathway.

1. 3-Carboxy-3-hydroxy-4-methylpentanoate 3-methyl-2-oxobutanoate-lyase, EC 2.3.3.13, 4.1.3.12
   Acetyl-CoA + H2O + 3-Methyl-2-oxobutanoate -> H + CoA + 2-Isopropylmalate  (cytosol)
   Genes: mmp1063
   KEGG R01213

2. 2-Isopropylmalate hydro-lyase, EC 4.2.1.33
   2-Isopropylmalate <-> H2O + 2-Isopropylmaleate  (cytosol)
   Genes: mmp0136 or mmp1149
   KEGG R03968

3. 3-Isopropylmalate hydro-lyase, EC 4.2.1.33
   3-Isopropylmalate <-> H2O + 2-Isopropylmaleate  (cytosol)
   Genes: mmp1149 and mmp0136
   KEGG R04001

4. (R)-2,3-Dihydroxy-3-methylpentanoate hydro-lyase, EC 4.2.1.9
   2_3-Dihydroxy-3-methylvalerate -> H2O + 3MOP  (cytosol)
   Genes: mmp0318
   KEGG R05070

5. 3-Isopropylmalate:NAD+ oxidoreductase, EC 1.1.1.85
   NAD + 3-Isopropylmalate <-> H + NADH + 2-isopropyl-3-oxosuccinate  (cytosol)
   Genes: mmp0539
   KEGG R04426

6. 2-Oxo-4-methyl-3-carboxypentanoate decarboxylation
   H + 2-isopropyl-3-oxosuccinate -> CO2 + 4MOP  (cytosol)
   KEGG R01652

7. (R)-2,3-Dihydroxy-3-methylpentanoate:NADP+ oxidoreductase, EC 1.1.1.86
   NADP + 2_3-Dihydroxy-3-methylvalerate <-> H + NADPH + R-3-Hydroxy-3-methyl-2-oxopentanoate  (cytosol)
   Genes: mmp0654
   KEGG R05068

8. (S)-2-Aceto-2-hydroxybutanoate:NADP+ oxidoreductase (isomerizing), EC 1.1.1.86, 5.4.99.3
   2-Aceto-2-hydroxybutanoate <-> R-3-Hydroxy-3-methyl-2-oxopentanoate  (cytosol)
   Genes: mmp0654
   KEGG R05069

9. 2-Acetolactate methylmutase, EC 5.4.99.3, 1.1.1.86
   ALCTT <-> 2-Oxo-3-hydroxyisovalerate  (cytosol)
   Genes: mmp0654
   KEGG R05071

10. (R)-2,3-Dihydroxy-3-methylbutanoate:NADP+ oxidoreductase, EC 1.1.1.86
   NADP + 2_3-Dihydroxy-isovalerate <-> H + NADPH + 2-Oxo-3-hydroxyisovalerate  (cytosol)
   Genes: mmp0654
   KEGG R04440

11. Citramalate_synthase, EC 2.3.3.-, 2.3.1.182
   Acetyl-CoA + H2O + Pyruvate -> H + CoA + Citramalate  (cytosol)
   Genes: mmp1018
   KEGG R07399

12. (R)-2-Methylmalate hydro-lyase, EC 4.2.1.35
   Citramalate <-> H2O + Citraconate  (cytosol)
   Genes: mmp1149
   KEGG R03896

13. Isopropylmalate_isomerase
   H2O + Citraconate <-> D-erythro-3-methylmalate  (cytosol)
   Genes: mmp1480
   KEGG R03898

14. Methylmalate_dehydrogenase, EC 1.1.1.85
   NAD + D-erythro-3-methylmalate <-> CO2 + NADH + 2-Oxobutyrate  (cytosol)
   Genes: mmp0539
   KEGG R00994

15. 2-aceto-2-hydroxybutanoate synthase, EC 4.1.3.18
   H + Pyruvate + 2-Oxobutyrate -> CO2 + 2-Aceto-2-hydroxybutanoate  (cytosol)
   Genes: mmp0650 or mmp0651
   KEGG R08648

Subsystem: Valine, leucine and isoleucine biosynthesis